One subsystem of Path2Models BMID000000141376, a genome-scale metabolic model of Phenylobacterium zucineum (strain HLK1): 19 reactions and 19 genes.
The model assigns no subsystems; reactions are grouped by the KEGG pathway of their KEGG reaction, so a group may be only a fragment of its pathway. Arrows are two-way because the pipeline did not curate directions.

1. alpha-D-Glucose 6-phosphate ketol-isomerase, EC 5.3.1.9
   beta-D-fructofuranose 6-phosphate(2-) ⇌ alpha-D-glucose 6-phosphate(2-)  (intracellular)
   Genes: PHZ_c0331

2. alpha-D-Glucose 1-phosphate 1,6-phosphomutase, EC 5.4.2.10, 5.4.2.2, 5.4.2.5, 5.4.2.6, 5.4.2.8
   alpha-D-glucose 6-phosphate(2-) ⇌ alpha-D-glucose 1-phosphate(2-)  (intracellular)
   Genes: PHZ_c2960 or PHZ_p0171

3. UTP:alpha-D-glucose-1-phosphate uridylyltransferase, EC 2.7.7.9
   H(+) + diphosphate(3-) + UDP-D-glucose(2-) ⇌ H(+) + UTP (3-) + alpha-D-glucose 1-phosphate(2-)  (intracellular)
   Genes: PHZ_c2965

4. UDP-glucose glucophosphohydrolase, EC 3.6.1.45, 3.6.1.8, 3.6.1.9
   H2O + UDP-D-glucose(2-) ⇌ 2 H(+) + UMP(2-) + alpha-D-glucose 1-phosphate(2-)  (intracellular)
   Genes: PHZ_c1596

5. CTP:alpha-D-glucose-1-phosphate cytidylyltransferase, EC 2.7.7.33
   H(+) + diphosphate(3-) + CDP-D-glucose(2-) ⇌ H(+) + CTP(3-) + alpha-D-glucose 1-phosphate(2-)  (intracellular)
   Genes: PHZ_c0494

6. ATP:alpha-D-glucose 6-phosphotransferase, EC 2.7.1.1, 2.7.1.2
   H(+) + alpha-D-glucose 6-phosphate(2-) + ADP ⇌ ATP + alpha-D-glucose  (intracellular)
   Genes: PHZ_c3251 or PHZ_p0117

7. sucrose alpha-glucohydrolase, EC 3.2.1.20, 3.2.1.21, 3.2.1.22, 3.2.1.26, 3.2.1.48
   sucrose + H2O ⇌ beta-D-fructofuranose + alpha-D-glucose  (intracellular)
   Genes: PHZ_c3139

8. D-Glucoside glucohydrolase, EC 3.2.1.21
   H2O + D-glucoside ⇌ a primary alcohol + alpha-D-glucose  (intracellular)
   Genes: PHZ_c2926 or PHZ_c2929

9. maltose glucohydrolase, EC 3.2.1.20
   maltose + H2O ⇌ 2 alpha-D-glucose  (intracellular)
   Genes: PHZ_c3139

10. alpha-D-Glucose 6-phosphate phosphohydrolase, EC 3.1.3.9
   H2O + alpha-D-glucose 6-phosphate(2-) ⇌ phosphate + alpha-D-glucose  (intracellular)
   Genes: PHZ_c3251 or PHZ_p0117

11. ATP:D-fructose 6-phosphotransferase, EC 2.7.1.1, 2.7.1.4
   H(+) + ADP + beta-D-fructofuranose 6-phosphate(2-) ⇌ beta-D-fructofuranose + ATP  (intracellular)
   Genes: PHZ_c1305

12. UDPglucose:D-glucose-6-phosphate 1-alpha-D-glucosyltransferase, EC 2.4.1.15
   H(+) + UDP + alpha,alpha-trehalose 6-phosphate(2-) ⇌ alpha-D-glucose 6-phosphate(2-) + UDP-D-glucose(2-)  (intracellular)
   Genes: PHZ_c1816 or PHZ_c3258

13. UDP-glucose:NAD+ 6-oxidoreductase, EC 1.1.1.22
   H2O + UDP-D-glucose(2-) + 2 NAD(+) ⇌ 3 H(+) + 2 NADH(2-) + UDP-alpha-D-glucuronate(3-)  (intracellular)
   Genes: PHZ_c2961

14. UDP-glucuronate 4-epimerase, EC 5.1.3.6
   UDP-alpha-D-galacturonate ⇌ UDP-alpha-D-glucuronate(3-)  (intracellular)
   Genes: PHZ_c2237

15. cellobiose glucohydrolase, EC 3.2.1.21
   H2O + cellobiose ⇌ 2 beta-D-glucose  (intracellular)
   Genes: PHZ_c2926 or PHZ_c2929

16. 1,4-beta-D-Glucan glucohydrolase, EC 3.2.1.21
   H2O + Cellulose ⇌ beta-D-glucose + Cellulose  (intracellular)
   Genes: PHZ_c2926 or PHZ_c2929

17. Trehalose-6-phosphate phosphohydrolase, EC 3.1.3.12
   H2O + alpha,alpha-trehalose 6-phosphate(2-) ⇌ alpha,alpha-trehalose + phosphate  (intracellular)
   Genes: PHZ_c3257

18. 1,4-alpha-D-Glucan:1,4-alpha-D-glucan 4-alpha-D-glycosyltransferase, EC 2.4.1.25
   maltose ⇌ D-glucopyranose + linear maltodextrin  (intracellular)
   Genes: PHZ_c3139

19. D-xylose xylohydrolase, EC 3.2.1.37
   H2O + 1,4-beta-D-Xylan ⇌ D-xylose + 1,4-beta-D-Xylan  (intracellular)
   Genes: PHZ_c2463 or PHZ_c2480

Genes: PHZ_c0331, PHZ_c2960, PHZ_p0171, PHZ_c3251, PHZ_p0117, PHZ_c2965, PHZ_c2961, PHZ_c1305, PHZ_c1596, PHZ_c2926, PHZ_c2929, PHZ_c2463, PHZ_c2480, PHZ_c3139, PHZ_c0494, PHZ_c2237, PHZ_c1816, PHZ_c3258, PHZ_c3257

Subsystem: Starch and sucrose metabolism